Glycolysis and Gluconeogenesis in Mycoplasmoides genitalium
Subsystem of Mycoplasma_genitalium_G-37_SEED_model (yw595/SEED), a genome-scale metabolic model of Mycoplasmoides genitalium. It holds 4 reactions and 4 genes.
The model file names no subsystems; reactions are grouped by the subsystem or pathway that their identifiers have in BiGG, VMH, KEGG or MetaCyc, so a group may be only a fragment of its pathway.

reaction | equation | compartment | EC | gene rule | PMID
rxn00459: 2-Phospho-D-glycerate hydro-lyase | 2-Phospho-D-glycerate <-> H2O + Phosphoenolpyruvate | cytosol | 4.2.1.11 | peg.423 | -
rxn00781: D-Glyceraldehyde-3-phosphate:NAD+ oxidoreductase(phosphorylating) | NAD + Phosphate + Glyceraldehyde3-phosphate <-> NADH + 1,3-Bisphospho-D-glycerate | cytosol | 1.2.1.13 | peg.310 | -
rxn01100: ATP:3-phospho-D-glycerate 1-phosphotransferase | ATP + H+ + 3-Phosphoglycerate <-> ADP + 1,3-Bisphospho-D-glycerate | cytosol | 2.7.2.3 | peg.309 | -
rxn01106: 2-Phospho-D-glycerate 2,3-phosphomutase | 2-Phospho-D-glycerate <-> 3-Phosphoglycerate | cytosol | 5.4.2.4 | peg.444 | -

Genes: peg.423, peg.310, peg.444, peg.309